Streptomycin biosynthesis in Variovorax paradoxus (strain EPS)
Subsystem of Path2Models BMID000000141988, a genome-scale metabolic model of Variovorax paradoxus (strain EPS). It holds 8 reactions and 16 genes.
The model assigns no subsystems; reactions are grouped by the KEGG pathway of their KEGG reaction, so a group may be only a fragment of its pathway. Arrows are two-way because the pipeline did not curate directions.

- H(+) + beta-D-glucose 6-phosphate(2-) + ADP ⇌ ATP + D-glucopyranose in the intracellular. ATP:D-glucose 6-phosphotransferase (EC 2.7.1.1, 2.7.1.2), encoded by Varpa_1046.
- beta-D-glucose 6-phosphate(2-) ⇌ 1D-myo-inositol 3-phosphate(2-) in the intracellular. 1D-myo-inositol-3-phosphate lyase (isomerizing) (EC 5.5.1.4), encoded by Varpa_3053 or MetaCyc_GHGJ_3080_MONOMER.
- H2O + 1D-myo-inositol 3-phosphate(2-) ⇌ myo-inositol + phosphate in the intracellular. 1D-myo-Inositol 3-phosphate phosphohydrolase (EC 3.1.3.25), encoded by Varpa_4102 or MetaCyc_GHGJ_4141_MONOMER.
- H(+) + dTDP-4-dehydro-6-deoxy-L-mannose(2-) + NADPH ⇌ NADP(+) + dTDP-6-deoxy-beta-L-mannose in the intracellular. dTDP-6-deoxy-L-talose:NADP+ 4-oxidoreductase (EC 1.1.1.133, 1.1.1.134), encoded by Varpa_0772 or MetaCyc_GHGJ_3198_MONOMER or MetaCyc_GHGJ_783_MONOMER.
- dTDP-4-dehydro-6-deoxy-L-mannose(2-) ⇌ dTDP-4-dehydro-6-deoxy-alpha-D-glucose in the intracellular. dTDP-4-dehydro-6-deoxy-D-glucose 3,5-epimerase (EC 5.1.3.13), encoded by Varpa_0778 or MetaCyc_GHGJ_789_MONOMER.
- H2O + dTDP-4-dehydro-6-deoxy-alpha-D-glucose ⇌ dTDP-alpha-D-glucose in the intracellular. dTDPglucose 4,6-hydro-lyase (EC 4.2.1.46), encoded by Varpa_0771 or Varpa_3051 or MetaCyc_GHGJ_782_MONOMER.
- H(+) + diphosphate(3-) + dTDP-alpha-D-glucose ⇌ H(+) + dTTP(3-) + alpha-D-glucose 1-phosphate(2-) in the intracellular. dTTP:alpha-D-glucose-1-phosphate thymidylyltransferase (EC 2.7.7.24, 2.7.7.33), encoded by Varpa_0773 or MetaCyc_GHGJ_784_MONOMER.
- beta-D-glucose 6-phosphate(2-) ⇌ alpha-D-glucose 1-phosphate(2-) in the intracellular. alpha-D-Glucose 1-phosphate 1,6-phosphomutase (EC 5.4.2.2, 5.4.2.5), encoded by Varpa_3215.

Genes: Varpa_1046, Varpa_4102, MetaCyc_GHGJ_4141_MONOMER, Varpa_3053, MetaCyc_GHGJ_3080_MONOMER, Varpa_0772, MetaCyc_GHGJ_3198_MONOMER, MetaCyc_GHGJ_783_MONOMER, Varpa_0778, MetaCyc_GHGJ_789_MONOMER, Varpa_0771, Varpa_3051, MetaCyc_GHGJ_782_MONOMER, Varpa_0773, MetaCyc_GHGJ_784_MONOMER, Varpa_3215